reductive monocarboxylic acid cycle in an organism or community that the file does not name
Subsystem of EL (cumbof/muODE), a genome-scale metabolic model of an organism or community that the file does not name. It holds 3 reactions and 4 genes.

1. pyruvate ferredoxin oxidoreductase, EC 1.2.7.1
   CO2 + H+ + Acetyl-CoA + 2 Reducedferredoxin ⇌ Pyruvate + CoA + 2 Oxidizedferredoxin  (cytosol)
   Genes: CP001726_1_421 and CP001726_1_422

2. PDH2, EC 1.2.7.1
   Pyruvate + 2 H+ + CoA + FMN → CO2 + Acetyl-CoA + FMNH2  (cytosol)
   Genes: CP001726_1_421 and CP001726_1_422

3. 2-oxobutanoate:ferredoxin 2-oxidoreductase (CoA-propionylating), EC 1.2.7.1
   CoA + 2-Oxobutyrate + 2 Oxidizedferredoxin → CO2 + H+ + Propionyl-CoA + 2 Reducedferredoxin  (cytosol)
   Genes: (CP001726_1_1700 or CP001726_1_422) and (CP001726_1_1701 or CP001726_1_421)

Genes: CP001726_1_421, CP001726_1_422, CP001726_1_1700, CP001726_1_1701